Propanoate metabolism in Zymomonas mobilis subsp. mobilis ZM4 = ATCC 31821
Subsystem of Supplementary_file_1_iZM516 (AaroncrowAries/etiZM564), a genome-scale metabolic model of Zymomonas mobilis subsp. mobilis ZM4 = ATCC 31821. It holds 3 reactions and 3 genes.
The model file names no subsystems; reactions are grouped by the subsystem or pathway that their identifiers have in BiGG, VMH, KEGG or MetaCyc, so a group may be only a fragment of its pathway.

1. 3 oxopropanoate NADP plus oxidoreductase CoA malonylating, EC 1.2.1.75
   NADP + CoA + 3-Oxopropanoate <-> NADPH + H+ + Malonyl-CoA  (cytosol)
   Genes: asd

2. (S)-2-Methyl-3-oxopropanoyl-CoA:pyruvate carboxyltransferase, EC 2.1.3.1
   Pyruvate + D-methylmalonyl-CoA <-> Oxaloacetate + Propionyl-CoA  (cytosol)
   Genes: pyrB

3. propanoyl CoA formate C propanoyltransferase, EC 2.3.1.-
   CoA + 2-Oxobutyrate -> Formate + Propionyl-CoA  (cytosol)
   Genes: pfl

Genes: asd, pyrB, pfl